De Novo Triacylglycerol Biosynthesis TG(22:0/18:1(9Z)/22:2(13Z,16Z)) (SMP0134102, PW135770)

Organism: Mus musculus
Category: Metabolite Pathway / Metabolic
Propagated by homology from PW020586

Reactions among these elements
1. Dihydroxyacetone phosphate + NADH => Glycerol 3-phosphate + NAD; catalyst: Glycerol-3-phosphate dehydrogenase [NAD(+)], cytoplasmic (Gpd1)
2. Docosanoyl-CoA + Glycerol 3-phosphate => Coenzyme A + LysoPA(22:0/0:0); catalyst: Glycerol-3-phosphate acyltransferase (Gpam)
3. LysoPA(22:0/0:0) + Oleoyl-CoA => Coenzyme A + PA(22:0/18:1(9Z)); catalyst: 1-Acyl-sn-glycerol-3-phosphate acyltransferase
4. PA(22:0/18:1(9Z)) + Water => DG(22:0/18:1(9Z)/0:0) + Phosphate; catalyst: Phosphatidate phosphatase
5. DG(22:0/18:1(9Z)/0:0) + Docosadienoyl-CoA => TG(22:0/18:1(9Z)/22:2(13Z,16Z)) + Coenzyme A; catalyst: Diacylglycerol O-acyltransferase

Proteins
Glycerol-3-phosphate dehydrogenase [NAD(+)], cytoplasmic (Gpd1, P13707)

Metabolites
Coenzyme A; DG(22:0/18:1(9Z)/0:0); Dihydroxyacetone phosphate; Docosadienoyl-CoA; Docosanoyl-CoA; Glycerol 3-phosphate; Hydrogen Ion; LysoPA(22:0/0:0); NAD; NADH; Oleoyl-CoA; PA(22:0/18:1(9Z)); Phosphate; TG(22:0/18:1(9Z)/22:2(13Z,16Z)); Water

Description
A triglyceride (TG, triacylglycerol, TAG, or triacylglyceride) is an ester derived from glycerol and three fatty acids. Triglycerides are the main constituents of body fat in humans and other animals, as well as vegetable fat. They are also present in the blood to enable the bidirectional transference of adipose fat and blood glucose from the liver, and are a major component of human skin oils. (Wikipedia) De novo biosynthesis of triglycerides is also known as the phosphatidic acid pathway, and it is mainly associated with the liver and adipose tissue. All membrane-localized enzymes are coloured dark green in the image. First, dihydroxyacetone phosphate (or glycerone phosphate) from glycolysis is used by the cytosolic enzyme glycerol-3-phosphate dehydrogenase [NAD(+)] to synthesize sn-glycerol 3-phosphate. Second, the mitochondrial outer membrane enzyme glycerol-3-phosphate acyltransferase esterifies an acyl-group to the sn-1 position of sn-glycerol 3-phosphate to form 1-acyl-sn-glycerol 3-phosphate (lysophosphatidic acid or LPA). The next three steps are localized to the endoplasmic reticulum membrane. The enzyme 1-acyl-sn-glycerol-3-phosphate acyltransferase converts LPA into phosphatidic acid (1,2-diacyl-sn-glycerol 3-phosphate) by esterifying an acyl-group to the sn-2 position of the glycerol backbone. Next, magnesium-dependent phosphatidate phosphatase catalyzes the conversion of phosphatidic acid into diacylglycerol. Last, the enzyme diacylglycerol O-acyltransferase synthesizes triacylglycerol from diacylglycerol and a fatty acyl-CoA.

References
PMID 3027100, PMID 3755721, PMID 3015943, PMID 1721057, PMID 16682971, PMID 16141072, PMID 9299423, PMID 14656967, PMID 15367102, PMID 11792863, PMID 11138012, PMID 9789033